Biosynthesis of cofactors - Ruegeria pomeroyi (part 2 of 2)
KEGG pathway sil01240
Organism: Ruegeria pomeroyi (Prokaryotes > Bacteria > Alphaproteobacteria > Ruegeria)
The steps and any description are KEGG's general ones. This genome's genes are matched to them by orthology.

## Riboflavin biosynthesis, plants and bacteria, GTP => riboflavin/FMN/FAD (module M00125, partly present)
6) 5-Amino-6-(1-D-ribitylamino)uracil + L-3,4-Dihydroxybutan-2-one 4-phosphate => 6,7-Dimethyl-8-(D-ribityl)lumazine. 5-Amino-6-(1-D-ribitylamino)uracil + L-3,4-Dihydroxybutan-2-one 4-phosphate <=> 6,7-Dimethyl-8-(D-ribityl)lumazine + 2 H2O + Orthophosphate (R04457, EC 2.5.1.78). Catalysed by 6,7-dimethyl-8-ribityllumazine synthase: ribH-1 (SPO0268), ribH-2 (SPO1762).
7) 6,7-Dimethyl-8-(D-ribityl)lumazine => Riboflavin. 2 6,7-Dimethyl-8-(D-ribityl)lumazine <=> Riboflavin + 5-Amino-6-(1-D-ribitylamino)uracil (R00066, EC 2.5.1.9). Catalysed by riboflavin synthase: ribE (SPO1759).
8) Riboflavin => FMN. ATP + Riboflavin <=> ADP + FMN (R00549, EC 2.7.1.26). Catalysed by riboflavin kinase / FMN adenylyltransferase: ribF (SPO3154).
9) FMN => FAD. ATP + FMN <=> Diphosphate + FAD (R00161, EC 2.7.7.2). Catalysed by riboflavin kinase / FMN adenylyltransferase: ribF.

## Pimeloyl-ACP biosynthesis, BioC-BioH pathway, malonyl-ACP => pimeloyl-ACP (module M00572, partly present)
1) Malonyl-[acyl-carrier protein] => Malonyl-[acp] methyl ester. Reaction R09543. No gene is listed for this step.
2) Malonyl-[acp] methyl ester => 3-Ketoglutaryl-[acp] methyl ester. Malonyl-[acp] methyl ester + Malonyl-[acyl-carrier protein] <=> 3-Ketoglutaryl-[acp] methyl ester + CO2 + Acyl-carrier protein (R10115, EC 2.3.1.179, 2.3.1.41). Catalysed by 3-oxoacyl-[acyl-carrier-protein] synthase I: fabB (SPOA0440); 3-oxoacyl-[acyl-carrier-protein] synthase II: fabF (SPO2271).
3) 3-Ketoglutaryl-[acp] methyl ester => 3-Hydroxyglutaryl-[acp] methyl ester. 3-Ketoglutaryl-[acp] methyl ester + NADPH + H+ <=> 3-Hydroxyglutaryl-[acp] methyl ester + NADP+ (R10116, EC 1.1.1.100). Catalysed by 3-oxoacyl-[acyl-carrier protein] reductase: SPO0128, fabG (SPO2275), SPO2692.
4) 3-Hydroxyglutaryl-[acp] methyl ester => Enoylglutaryl-[acp] methyl ester. 3-Hydroxyglutaryl-[acp] methyl ester <=> Enoylglutaryl-[acp] methyl ester + H2O (R10117, EC 4.2.1.59). Catalysed by 3-hydroxyacyl-[acyl-carrier-protein] dehydratase: fabZ (SPO1672).
5) Enoylglutaryl-[acp] methyl ester => Glutaryl-[acp] methyl ester. Enoylglutaryl-[acp] methyl ester + NADPH + H+ <=> Glutaryl-[acp] methyl ester + NADP+ (R10118, EC 1.3.1.10). Catalysed by enoyl-[acyl-carrier protein] reductase I: fabI-1 (SPO0113), fabI-2 (SPO2142), fabI-3 (SPOA0439).
6) Glutaryl-[acp] methyl ester => 3-Ketopimeloyl-[acp] methyl ester. Glutaryl-[acp] methyl ester + Malonyl-[acyl-carrier protein] <=> 3-Ketopimeloyl-[acp] methyl ester + CO2 + Acyl-carrier protein (R10119, EC 2.3.1.179, 2.3.1.41). Catalysed by 3-oxoacyl-[acyl-carrier-protein] synthase I: fabB; 3-oxoacyl-[acyl-carrier-protein] synthase II: fabF.
7) 3-Ketopimeloyl-[acp] methyl ester => 3-Hydroxypimeloyl-[acp] methyl ester. 3-Ketopimeloyl-[acp] methyl ester + NADPH + H+ <=> 3-Hydroxypimeloyl-[acp] methyl ester + NADP+ (R10120, EC 1.1.1.100). Catalysed by 3-oxoacyl-[acyl-carrier protein] reductase: SPO0128, fabG, SPO2692.
8) 3-Hydroxypimeloyl-[acp] methyl ester => Enoylpimeloyl-[acp] methyl ester. 3-Hydroxypimeloyl-[acp] methyl ester <=> Enoylpimeloyl-[acp] methyl ester + H2O (R10121, EC 4.2.1.59). Catalysed by 3-hydroxyacyl-[acyl-carrier-protein] dehydratase: fabZ.
9) Enoylpimeloyl-[acp] methyl ester => Pimeloyl-[acyl-carrier protein] methyl ester. Enoylpimeloyl-[acp] methyl ester + NADPH + H+ <=> Pimeloyl-[acyl-carrier protein] methyl ester + NADP+ (R10122, EC 1.3.1.10). Catalysed by enoyl-[acyl-carrier protein] reductase I: fabI-1, fabI-2, fabI-3.
10) Pimeloyl-[acyl-carrier protein] methyl ester => Pimeloyl-[acyl-carrier protein]. Reaction R09725. No gene is listed for this step.

## NAD biosynthesis, tryptophan => quinolinate => NAD (module M00912, partly present)
1) L-Tryptophan => L-Formylkynurenine. L-Tryptophan + Oxygen <=> L-Formylkynurenine (R00678, EC 1.13.11.11). Catalysed by tryptophan 2,3-dioxygenase: SPOA0409.
2) L-Formylkynurenine => L-Kynurenine. L-Formylkynurenine + H2O <=> Formate + L-Kynurenine (R01959, EC 3.5.1.9). Catalysed by arylformamidase: SPOA0408.
3) L-Kynurenine => 3-Hydroxy-L-kynurenine. Reaction R01960. No gene is listed for this step.
4) 3-Hydroxy-L-kynurenine => 3-Hydroxyanthranilate. 3-Hydroxy-L-kynurenine + H2O <=> 3-Hydroxyanthranilate + L-Alanine (R02668, EC 3.7.1.3). Catalysed by kynureninase: kynU (SPO2824).
5) 3-Hydroxyanthranilate => 2-Amino-3-carboxymuconate semialdehyde. 3-Hydroxyanthranilate + Oxygen <=> 2-Amino-3-carboxymuconate semialdehyde (R02665, EC 1.13.11.6). Catalysed by 3-hydroxyanthranilate 3,4-dioxygenase: SPO1774.
6) 2-Amino-3-carboxymuconate semialdehyde => Quinolinate. Quinolinate + H2O <=> 2-Amino-3-carboxymuconate semialdehyde (R04293). Non-enzymatic.
7) Quinolinate => Nicotinate D-ribonucleotide. Reaction R03348 (nadC), as in step 3 of module M00115.
8) Nicotinate D-ribonucleotide => Deamino-NAD+. Reaction R03005 (nadD), as in step 4 of module M00115.
9) Deamino-NAD+ => NAD+. Reaction R00189 (nadE), as in step 5 of module M00115.

## De novo pyrimidine biosynthesis, glutamine (+ PRPP) => UMP (module M00051, partly present)
1) L-Glutamine => Carbamoyl phosphate. 2 ATP + L-Glutamine + HCO3- + H2O <=> 2 ADP + Orthophosphate + L-Glutamate + Carbamoyl phosphate (R00575, EC 6.3.5.5). Catalysed by carbamoyl-phosphate synthase large subunit: carB (SPO0923); carbamoyl-phosphate synthase small subunit: carA (SPO1377).
2) Carbamoyl phosphate => N-Carbamoyl-L-aspartate. Carbamoyl phosphate + L-Aspartate <=> Orthophosphate + N-Carbamoyl-L-aspartate (R01397, EC 2.1.3.2). Catalysed by aspartate carbamoyltransferase catalytic subunit: pyrB (SPO0287).
3) N-Carbamoyl-L-aspartate => (S)-Dihydroorotate. (S)-Dihydroorotate + H2O <=> N-Carbamoyl-L-aspartate (R01993, EC 3.5.2.3). Catalysed by dihydroorotase: SPO0284, SPO2653.
4) (S)-Dihydroorotate => Orotate. (S)-Dihydroorotate + Quinone <=> Orotate + Hydroquinone (R01868, EC 1.3.5.2). Catalysed by dihydroorotate dehydrogenase: pyrD (SPO2907).
5) Orotate + 5-Phospho-alpha-D-ribose 1-diphosphate => Orotidine 5'-phosphate. Orotidine 5'-phosphate + Diphosphate <=> Orotate + 5-Phospho-alpha-D-ribose 1-diphosphate (R01870, EC 2.4.2.10). Catalysed by orotate phosphoribosyltransferase: pyrE (SPO2654).
6) Orotidine 5'-phosphate => UMP. Orotidine 5'-phosphate <=> UMP + CO2 (R00965, EC 4.1.1.23). Catalysed by orotidine-5'-phosphate decarboxylase: pyrF (SPO3278).

## Ubiquinone biosynthesis, prokaryotes, chorismate (+ polyprenyl-PP) => ubiquinol (module M00117, partly present)
1) Chorismate <=> 4-Hydroxybenzoate. Reaction R01302. No gene is listed for this step.
2) 4-Hydroxybenzoate + all-trans-Polyprenyl diphosphate => 4-Hydroxy-3-polyprenylbenzoate. all-trans-Polyprenyl diphosphate + 4-Hydroxybenzoate <=> 4-Hydroxy-3-polyprenylbenzoate + Diphosphate (R05000, EC 2.5.1.39). Catalysed by 4-hydroxybenzoate polyprenyltransferase: ubiA (SPO3630).
3) 4-Hydroxy-3-polyprenylbenzoate => 2-Polyprenylphenol. Reaction R04985. No gene is listed for this step.
4) 2-Polyprenylphenol => 2-Polyprenyl-6-hydroxyphenol. Reaction R08768. No gene is listed for this step.
5) 2-Polyprenyl-6-hydroxyphenol => 2-Polyprenyl-6-methoxyphenol. 2-Polyprenyl-6-hydroxyphenol + S-Adenosyl-L-methionine <=> 2-Polyprenyl-6-methoxyphenol + S-Adenosyl-L-homocysteine (R08769, EC 2.1.1.222). Catalysed by 2-polyprenyl-6-hydroxyphenyl methylase / 3-demethylubiquinone-9 3-methyltransferase: ubiG (SPO0067).
6) 2-Polyprenyl-6-methoxyphenol => 2-Methoxy-6-all-trans-polyprenyl-1,4-benzoquinol. 2-Polyprenyl-6-methoxyphenol + Oxygen <=> 2-Methoxy-6-all-trans-polyprenyl-1,4-benzoquinol + H2O (R12658, EC 1.14.13.-). Catalysed by 2-octaprenyl-6-methoxyphenol hydroxylase: SPO1371, SPO3419.
7) 2-Methoxy-6-all-trans-polyprenyl-1,4-benzoquinol => 5-Methoxy-2-methyl-3-(all-trans-polyprenyl)benzene-1,4-diol. S-Adenosyl-L-methionine + 2-Methoxy-6-all-trans-polyprenyl-1,4-benzoquinol <=> S-Adenosyl-L-homocysteine + 5-Methoxy-2-methyl-3-(all-trans-polyprenyl)benzene-1,4-diol (R09737, EC 2.1.1.201). Catalysed by demethylmenaquinone methyltransferase / 2-methoxy-6-polyprenyl-1,4-benzoquinol methylase: ubiE (SPO0145).
8) 5-Methoxy-2-methyl-3-(all-trans-polyprenyl)benzene-1,4-diol => 3-Demethylubiquinol. Reaction R12067. No gene is listed for this step.
9) 3-Demethylubiquinol => Ubiquinol. S-Adenosyl-L-methionine + 3-Demethylubiquinol <=> S-Adenosyl-L-homocysteine + Ubiquinol (R12657, EC 2.1.1.64). Catalysed by 2-polyprenyl-6-hydroxyphenyl methylase / 3-demethylubiquinone-9 3-methyltransferase: ubiG.

## Pyridoxal phosphate biosynthesis, erythrose-4P => pyridoxal-P (module M00124, partly present)
1) D-Erythrose 4-phosphate <=> 4-Phospho-D-erythronate. Reaction R01825. No gene is listed for this step.
2) 4-Phospho-D-erythronate <=> 2-Oxo-3-hydroxy-4-phosphobutanoate. Reaction R04210. No gene is listed for this step.
3) 2-Oxo-3-hydroxy-4-phosphobutanoate <=> O-Phospho-4-hydroxy-L-threonine. O-Phospho-4-hydroxy-L-threonine + 2-Oxoglutarate <=> 2-Oxo-3-hydroxy-4-phosphobutanoate + L-Glutamate (R05085, EC 2.6.1.52). Catalysed by phosphoserine aminotransferase: SPO3354.
4) O-Phospho-4-hydroxy-L-threonine => 2-Amino-3-oxo-4-phosphonooxybutyrate. O-Phospho-4-hydroxy-L-threonine + NAD+ <=> 2-Amino-3-oxo-4-phosphonooxybutyrate + NADH + H+ (R05681, EC 1.1.1.262). Catalysed by 4-hydroxythreonine-4-phosphate dehydrogenase: pdxA-1 (SPO2457), pdxA-2 (SPOA0246).
5) 2-Amino-3-oxo-4-phosphonooxybutyrate => 3-Amino-2-oxopropyl phosphate. 2-Amino-3-oxo-4-phosphonooxybutyrate <=> 3-Amino-2-oxopropyl phosphate + CO2 (R07406, EC 1.1.1.262). Catalysed by 4-hydroxythreonine-4-phosphate dehydrogenase: pdxA-1, pdxA-2.
6) 3-Amino-2-oxopropyl phosphate => Pyridoxine phosphate. 3-Amino-2-oxopropyl phosphate + 1-Deoxy-D-xylulose 5-phosphate <=> Pyridoxine phosphate + Orthophosphate + 2 H2O (R05838, EC 2.6.99.2). Catalysed by pyridoxine 5-phosphate synthase: pdxJ (SPO3201).
7) Pyridoxine phosphate => Pyridoxal phosphate. Pyridoxine phosphate + Oxygen <=> Hydrogen peroxide + Pyridoxal phosphate (R00278, EC 1.4.3.5). Catalysed by pyridoxamine 5'-phosphate oxidase: SPO2141.

## Pantothenate biosynthesis, valine/L-aspartate => pantothenate (module M00119, partly present)
1) L-Valine <=> 3-Methyl-2-oxobutanoic acid. L-Valine + 2-Oxoglutarate <=> 3-Methyl-2-oxobutanoic acid + L-Glutamate (R01214, EC 2.6.1.42). Catalysed by branched-chain amino acid aminotransferase: ilvE (SPO0253), SPO0388, SPOA0291.
2) 3-Methyl-2-oxobutanoic acid => 2-Dehydropantoate. 5,10-Methylenetetrahydrofolate + 3-Methyl-2-oxobutanoic acid + H2O <=> Tetrahydrofolate + 2-Dehydropantoate (R01226, EC 2.1.2.11). Catalysed by 3-methyl-2-oxobutanoate hydroxymethyltransferase: panB (SPO0102).
3) 2-Dehydropantoate => (R)-Pantoate. (R)-Pantoate + NADP+ <=> 2-Dehydropantoate + NADPH + H+ (R02472, EC 1.1.1.169). Catalysed by 2-dehydropantoate 2-reductase: panE-1 (SPO0966), panE-2 (SPO1601).
4) New starting compound: L-Aspartate => beta-Alanine. Reaction R00489. No gene is listed for this step.
5) (R)-Pantoate + beta-Alanine => Pantothenate. ATP + (R)-Pantoate + beta-Alanine <=> AMP + Diphosphate + Pantothenate (R02473, EC 6.3.2.1). Catalysed by pantoate--beta-alanine ligase: panC (SPO0103).

## Further reactions
- 1-Deoxy-D-xylulose 5-phosphate + Iminoglycine + Thiocarboxy-[sulfur-carrier protein] => 2-[(2R,5Z)-2-Carboxy-4-methylthiazol-5(2H)-ylidene]ethyl phosphate. 1-Deoxy-D-xylulose 5-phosphate + Iminoglycine + Thiocarboxy-[sulfur-carrier protein] <=> 2-[(2R,5Z)-2-Carboxy-4-methylthiazol-5(2H)-ylidene]ethyl phosphate + Sulfur-carrier protein + 2 H2O (R10247, EC 2.8.1.10). Catalysed by thiazole synthase: thiG (SPO0047).
- 4-Amino-2-methyl-5-(phosphooxymethyl)pyrimidine => 4-Amino-5-hydroxymethyl-2-methylpyrimidine diphosphate. ATP + 4-Amino-2-methyl-5-(phosphooxymethyl)pyrimidine <=> ADP + 4-Amino-5-hydroxymethyl-2-methylpyrimidine diphosphate (R04509, EC 2.7.4.7). Catalysed by hydroxymethylpyrimidine/phosphomethylpyrimidine kinase: thiD (SPO0045).
- 4-Amino-5-hydroxymethyl-2-methylpyrimidine diphosphate + 2-(2-Carboxy-4-methylthiazol-5-yl)ethyl phosphate => Thiamin monophosphate. 4-Amino-5-hydroxymethyl-2-methylpyrimidine diphosphate + 2-(2-Carboxy-4-methylthiazol-5-yl)ethyl phosphate <=> Thiamin monophosphate + Diphosphate + CO2 (R10712, EC 2.5.1.3). Catalysed by thiamine-phosphate pyrophosphorylase: thiE (SPO0048), SPO2056.
- Demethylmenaquinol => Menaquinol. Demethylmenaquinol + S-Adenosyl-L-methionine <=> Menaquinol + S-Adenosyl-L-homocysteine (R09736, EC 2.1.1.163). Catalysed by demethylmenaquinone methyltransferase / 2-methoxy-6-polyprenyl-1,4-benzoquinol methylase: ubiE.
- Coproporphyrin III => Fe-coproporphyrin III. Fe-coproporphyrin III + 2 H+ <=> Coproporphyrin III + Fe2+ (R11329, EC 4.99.1.9). Catalysed by protoporphyrin/coproporphyrin ferrochelatase: hemH.
- Glycine => Iminoglycine. Glycine + Oxygen <=> Iminoglycine + Hydrogen peroxide (R07463, EC 1.4.3.19). Catalysed by glycine oxidase: SPO0046, SPO3552.
- Glycine => 5-Aminolevulinate. Succinyl-CoA + Glycine <=> 5-Aminolevulinate + CoA + CO2 (R00830, EC 2.3.1.37). Catalysed by 5-aminolevulinate synthase: hemA-1 (SPO2596), hemA-2 (SPOA0194).
- 7,8-Dihydroneopterin => 6-(Hydroxymethyl)-7,8-dihydropterin. 7,8-Dihydroneopterin <=> Glycolaldehyde + 6-(Hydroxymethyl)-7,8-dihydropterin (R03504, EC 4.1.2.25). Catalysed by 7,8-dihydroneopterin aldolase/epimerase/oxygenase: SPO1362.
- 6-(Hydroxymethyl)-7,8-dihydropterin => Dihydropteroate. 6-(Hydroxymethyl)-7,8-dihydropterin + 4-Aminobenzoate <=> Dihydropteroate + H2O (R03066, EC 2.5.1.15). Catalysed by dihydropteroate synthase: folP (SPO1363).
- 6-Hydroxymethyl-7,8-dihydropterin diphosphate => Dihydropteroate. 6-Hydroxymethyl-7,8-dihydropterin diphosphate + 4-Aminobenzoate <=> Diphosphate + Dihydropteroate (R03067, EC 2.5.1.15). Catalysed by dihydropteroate synthase: folP.
- Dihydropteroate => Dihydrofolate. ATP + Dihydropteroate + L-Glutamate <=> ADP + Orthophosphate + Dihydrofolate (R02237, EC 6.3.2.12, 6.3.2.17). Catalysed by dihydrofolate synthase / folylpolyglutamate synthase: folC (SPO3818).
- L-Gulonate => L-Gulono-1,4-lactone. L-Gulono-1,4-lactone + H2O <=> L-Gulonate (R02933, EC 3.1.1.17). Catalysed by gluconolactonase: gnl (SPO2559), SPOA0241.
- Thiamine => Thiamin diphosphate. ATP + Thiamine <=> AMP + Thiamin diphosphate (R00619, EC 2.7.6.2). Catalysed by thiamine pyrophosphokinase: SPO1321.
- Dethiobiotin => Biotin. Dethiobiotin + Sulfur donor + 2 S-Adenosyl-L-methionine + 2 e- + 2 H+ <=> Biotin + 2 L-Methionine + 2 5'-Deoxyadenosine (R01078, EC 2.8.1.6). Catalysed by biotin synthase: bioB (SPO3338).
- 3-Aminopropanal => beta-Alanine. 3-Aminopropanal + NAD+ + H2O <=> beta-Alanine + NADH + H+ (R00904, EC 1.2.1.3). Catalysed by aldehyde dehydrogenase (NAD+): SPO0097, SPO3368, SPO3382.
- Siroheme => 12,18-Didecarboxysiroheme. Siroheme <=> 12,18-Didecarboxysiroheme + 2 CO2 (R12000, EC 4.1.1.111). Catalysed by siroheme decarboxylase: SPOA0224, nirG (SPOA0225), nirH (SPOA0226).
- 7,8-Dihydroneopterin 3'-triphosphate => 7,8-Dihydroneopterin. 7,8-Dihydroneopterin 3'-triphosphate + 3 H2O <=> 7,8-Dihydroneopterin + 3 Orthophosphate (R04620, EC 3.1.3.1). Catalysed by alkaline phosphatase D: SPO0260.
- 7,8-Dihydroneopterin 3'-triphosphate => Dihydroneopterin phosphate. 7,8-Dihydroneopterin 3'-triphosphate + H2O <=> Dihydroneopterin phosphate + Diphosphate (R04638, EC 3.6.1.67). Catalysed by dihydroneopterin triphosphate diphosphatase: SPO0803.
- Chorismate => 4-Amino-4-deoxychorismate. Chorismate + L-Glutamine <=> 4-Amino-4-deoxychorismate + L-Glutamate (R01716, EC 2.6.1.85). Catalysed by para-aminobenzoate synthetase component I: pabB (SPO0924).
- 4-Amino-4-deoxychorismate => 4-Aminobenzoate. 4-Amino-4-deoxychorismate <=> 4-Aminobenzoate + Pyruvate (R05553, EC 4.1.3.38). Catalysed by 4-amino-4-deoxychorismate lyase: SPO0925.
- Heme => Heme O. Heme + H2O + trans,trans-Farnesyl diphosphate <=> Heme O + Diphosphate (R07411, EC 2.5.1.141). Catalysed by heme o synthase: cyoE (SPO3075).
- Heme O => Heme A. Heme O + H2O + 2 Acceptor <=> Heme A + 2 Reduced acceptor (R07412, EC 1.17.99.9). Catalysed by heme a synthase: SPO2054.
- GTP => 7,8-Dihydroneopterin 3'-triphosphate. GTP + H2O <=> 7,8-Dihydroneopterin 3'-triphosphate + Formate (R00424, EC 3.5.4.16). Catalysed by GTP cyclohydrolase IB: SPO1352.
- 7,8-Dihydroneopterin 3'-triphosphate => 6-Pyruvoyltetrahydropterin. 7,8-Dihydroneopterin 3'-triphosphate <=> 6-Pyruvoyltetrahydropterin + Triphosphate (R04286, EC 4.2.3.12). Catalysed by 6-pyruvoyltetrahydropterin/6-carboxytetrahydropterin synthase: SPO3903.
- 4-Methyl-5-(2-phosphooxyethyl)thiazole + 4-Amino-5-hydroxymethyl-2-methylpyrimidine diphosphate => Thiamin monophosphate. 4-Amino-5-hydroxymethyl-2-methylpyrimidine diphosphate + 4-Methyl-5-(2-phosphooxyethyl)thiazole <=> Diphosphate + Thiamin monophosphate (R03223, EC 2.5.1.3). Catalysed by thiamine-phosphate pyrophosphorylase: thiE, SPO2056.
- NAD+ => NADP+. ATP + NAD+ <=> ADP + NADP+ (R00104, EC 2.7.1.23). Catalysed by NAD+ kinase: SPO2939.
- Tetrahydrofolate <=> THF-L-glutamate. ATP + Tetrahydrofolate + L-Glutamate <=> ADP + Orthophosphate + THF-L-glutamate (R00942, EC 6.3.2.17). Catalysed by dihydrofolate synthase / folylpolyglutamate synthase: folC.
- Thiamine => 5-(2-Hydroxyethyl)-4-methylthiazole + 4-Amino-5-hydroxymethyl-2-methylpyrimidine. Thiamine + H2O <=> 4-Amino-5-hydroxymethyl-2-methylpyrimidine + 5-(2-Hydroxyethyl)-4-methylthiazole + H+ (R02133, EC 3.5.99.2). Catalysed by thiaminase (transcriptional activator TenA): SPO0051.
- 4-Amino-5-hydroxymethyl-2-methylpyrimidine => 4-Amino-2-methyl-5-(phosphooxymethyl)pyrimidine. ATP + 4-Amino-5-hydroxymethyl-2-methylpyrimidine <=> ADP + 4-Amino-2-methyl-5-(phosphooxymethyl)pyrimidine (R03471, EC 2.7.1.49). Catalysed by hydroxymethylpyrimidine/phosphomethylpyrimidine kinase: thiD.
- Enzyme N6-(dihydrolipoyl)lysine <=> Enzyme N6-(lipoyl)lysine. Enzyme N6-(dihydrolipoyl)lysine + NAD+ <=> Enzyme N6-(lipoyl)lysine + NADH + H+ (R07618, EC 1.8.1.4). Catalysed by dihydrolipoyl dehydrogenase: lpdA (SPO0340), SPO2222.
- L-Methionine => S-Adenosyl-L-methionine. Orthophosphate + Diphosphate + S-Adenosyl-L-methionine <=> ATP + L-Methionine + H2O (R00177, EC 2.5.1.6). Catalysed by S-adenosylmethionine synthetase: metK (SPOA0011).
- Nicotinamide => Nicotinate. Nicotinamide + H2O <=> Nicotinate + Ammonia (R01268, EC 3.5.1.19). Catalysed by nicotinamidase/pyrazinamidase: pncA (SPO0093).
- Nicotinate => Nicotinate D-ribonucleotide. Nicotinate D-ribonucleotide + Diphosphate + ADP + Orthophosphate <=> Nicotinate + 5-Phospho-alpha-D-ribose 1-diphosphate + ATP + H2O + H+ (R01724, EC 6.3.4.21). Catalysed by nicotinate phosphoribosyltransferase: pncB (SPO0095).
- Cob(I)alamin => Cobamide coenzyme. ATP + Cob(I)alamin <=> Triphosphate + Cobamide coenzyme (R01492, EC 2.5.1.17). Catalysed by cob(I)alamin adenosyltransferase: SPO0722; cob(I)alamin adenosyltransferase: cobO.
- 3-(4-Hydroxyphenyl)pyruvate => Homogentisate. 3-(4-Hydroxyphenyl)pyruvate + Oxygen <=> Homogentisate + CO2 (R02521, EC 1.13.11.27). Catalysed by 4-hydroxyphenylpyruvate dioxygenase: hppD (SPO1426).
- L-Cysteine => [Enzyme]-S-sulfanylcysteine. [Enzyme]-cysteine + L-Cysteine <=> [Enzyme]-S-sulfanylcysteine + L-Alanine (R07460, EC 2.8.1.7). Catalysed by cysteine desulfurase: SPO2024.
- Reduced FMN => Dimethylbenzimidazole. Reduced FMN + Oxygen <=> Dimethylbenzimidazole + D-Erythrose 4-phosphate + H2O (R09083, EC 1.13.11.79). Catalysed by 5,6-dimethylbenzimidazole synthase: bluB (SPO3254).
- THF-polyglutamate <=> THF-polyglutamate. ATP + THF-polyglutamate(n) + L-Glutamate <=> ADP + Orthophosphate + THF-polyglutamate(n+1) (R04241, EC 6.3.2.17). Catalysed by dihydrofolate synthase / folylpolyglutamate synthase: folC.

## Other genes on the map
- folK (SPO3205): 2-amino-4-hydroxy-6-hydroxymethyldihydropteridine pyrophosphokinase [K00950; EC 2.7.6.3]

## Modules complete in this genome
- Adenine ribonucleotide biosynthesis, IMP => ADP,ATP (M00049)
- Pyrimidine ribonucleotide biosynthesis, UMP => UDP/UTP,CDP/CTP (M00052)
- C1-unit interconversion, prokaryotes (M00140)
- NAD biosynthesis, aspartate => quinolinate => NAD (M00115)
- Glutathione biosynthesis, glutamate => glutathione (M00118)
- Coenzyme A biosynthesis, pantothenate => CoA (M00120)
- Cobalamin biosynthesis, cobyrinate a,c-diamide => cobalamin (M00122)
- Lipoic acid biosynthesis, plants and bacteria, octanoyl-ACP => dihydrolipoyl-E2/H (M00881)
- Molybdenum cofactor biosynthesis, GTP => molybdenum cofactor (M00880)
- Cobalamin biosynthesis, aerobic, uroporphyrinogen III => precorrin 2 => cobyrinate a,c-diamide (M00925)
